zebraGEM2_model (sysbiolux/IDARE-QuickStart): Tryptophan metabolism
Organism: an organism or community that the file does not name
32 reactions and 34 genes.
The model file names no subsystems; reactions are grouped by the subsystem or pathway that their identifiers have in BiGG, VMH, KEGG or MetaCyc, so a group may be only a fragment of its pathway.

- O2 + L-tryptophan => L Formylkynurenine C11H12N2O4 in the cytoplasm. L-tryptophan:oxygen 2,3-oxidoreductase (decyclizing) [cytosol] (EC 1.13.11.11, 1.13.11.52), encoded by tdo2b or ido1 or tdo2a.
- L Formylkynurenine C11H12N2O4 + H2O => L Kynurenine C10H12N2O3 + Formate in the cytoplasm. N-Formyl-L-kynurenine amidohydrolase [cytosol] (EC 3.5.1.9), encoded by afmid.
- L Kynurenine C10H12N2O3 + H2O => L-Alanine + Anthranilate in the cytoplasm. L-Kynurenine hydrolase [cytosol] (EC 3.7.1.3), encoded by kynu.
- L Kynurenine C10H12N2O3 + H+ + NADPH + O2 => H2O + 3 Hydroxy L kynurenine C10H12N2O4 + NADP+ in the cytoplasm. L-Kynurenine,NADPH:oxygen oxidoreductase (3-hydroxylating) [mitochondrial outer membrane] (EC 1.14.13.9), encoded by kmo.
- H2O + 3 Hydroxy L kynurenine C10H12N2O4 => 3 Hydroxyanthranilate C7H7NO3 + L-Alanine in the cytoplasm. 3-Hydroxy-L-kynurenine hydrolase [cytosol] (EC 3.7.1.3), encoded by kynu.
- 3 Hydroxyanthranilate C7H7NO3 + O2 => 2 Amino 3 carboxymuconate semialdehyde C7H6NO5 in the cytoplasm. 3-Hydroxyanthranilate:oxygen 3,4-oxidoreductase (decyclizing) [cytosol] (EC 1.13.11.6), encoded by haao.
- 2 Amino 3 carboxymuconate semialdehyde C7H6NO5 => 2-Aminomuconate 6-semialdehyde + CO2 in the cytoplasm. 2-Amino-3-carboxymuconate semialdehyde carboxy-lyase [cytosol] (EC 4.1.1.45), encoded by acmsd.
- L Formylkynurenine C11H12N2O4 + H2O => L-Alanine + Nformanth c in the cytoplasm. Formylkynurenine hydrolase [cytosol] (EC 3.7.1.3), encoded by kynu.
- L-tryptophan => CO2 + Trypta c in the cytoplasm. L-Tryptophan decarboxy-lyase [cytosol] (EC 4.1.1.28), encoded by ddc.
- H2O + O2 + Trypta c => Hydrogen peroxide + Indole 3 acetaldehyde C10H9NO + Ammonia in the cytoplasm. Tryptamine:oxygen oxidoreductase(deaminating) [mitochondrial outer membrane] (EC 1.4.3.21, 1.4.3.22, 1.4.3.4), encoded by mao.
- H2O + Indole 3 acetaldehyde C10H9NO + NAD+ => H+ + Indole 3 acetate C10H8NO2 + NADH in the cytoplasm. Indole-3-acetaldehyde:NAD+ oxidoreductase [cytosol] (EC 1.2.1.3), encoded by aldh9a1b or aldh9a1a.1.
- L Kynurenine C10H12N2O3 + 2-Oxoglutarate <=> 4aphdob c + L-Glutamate in the mitochondrial matrix. L-Kynurenine:2-oxoglutarate aminotransferase [mitochondria] (EC 2.6.1.7), encoded by ccbl2 or aadat.
- 2-Oxoglutarate + 3 Hydroxy L kynurenine C10H12N2O4 <=> 42A3HP24DB c + L-Glutamate in the mitochondrial matrix. 3-Hydroxy-L-kynurenine:2-oxoglutarate aminotransferase [mitochondria] (EC 2.6.1.7), encoded by ccbl2 or aadat.
- FAD + Glutaryl-CoA => Crotonoyl-CoA + CO2 + FADH2 in the mitochondrial matrix. Glutaryl-CoA:(acceptor) 2,3-oxidoreductase (decarboxylating) [mitochondria] (EC 1.3.8.6, 1.3.99.7), encoded by gcdha.
- Crotonoyl-CoA + H2O <=> (S)-3-Hydroxybutanoyl-CoA in the mitochondrial matrix. (S)-3-Hydroxybutanoyl-CoA hydro-lyase [mitochondria] (EC 4.2.1.150, 4.2.1.17, 4.2.1.55), encoded by echs1 or zgc:101569 or (hadhaa and hadhab).
- (S)-3-Hydroxybutanoyl-CoA + NAD+ <=> Acetoacetyl-CoA + H+ + NADH in the mitochondrial matrix. (S)-3-Hydroxybutanoyl-CoA:NAD+ oxidoreductase [mitochondria] (EC 1.1.1.35), encoded by hadh or hsd17b10.
- H2O + Indole 3 acetaldehyde C10H9NO + NAD+ => H+ + Indole 3 acetate C10H8NO2 + NADH in the mitochondrial matrix. Indole-3-acetaldehyde:NAD+ oxidoreductase [mitochondria] (EC 1.2.1.3), encoded by aldh7a1 or aldh2.2 or aldh2.1 or aldh2l.
- 5htrp c => CO2 + Srtn c in the cytoplasm. 5-Hydroxy-L-tryptophan decarboxy-lyase [cytosol] (EC 4.1.1.28), encoded by ddc.
- H2O + O2 + Srtn c => 5hoxindact c + Hydrogen peroxide + Ammonia in the cytoplasm. 5-Hydroxytryptamine:oxygen oxidoreductase(deaminating)(flavin-containing) [mitochondrial outer membrane] (EC 1.4.3.21, 1.4.3.22, 1.4.3.4), encoded by mao.
- 5hoxindact c + H2O + NAD+ => 5hoxindoa c + H+ + NADH in the cytoplasm. 5-Hydroxyindoleacetaldehyde:NAD+ oxidoreductase [cytosol] (EC 1.2.1.3), encoded by aldh9a1b or aldh9a1a.1.
- 5hoxindoa c + S-Adenosyl-L-methionine => 5-Methoxyindoleacetate + S-Adenosyl-L-homocysteine in the cytoplasm. S-Adenosyl-L-methionine:N-acetylserotonin O-methyltransferase [cytosol] (EC 2.1.1.4), encoded by asmt.
- 5hoxindact c + H2O + O2 => 5hoxindoa c + Hydrogen peroxide in the cytoplasm. 5-hydroxyindoleacetaldehyde:oxygen oxidoreductase [cytosol] (EC 1.2.3.1), encoded by aox6.
- O2 + Srtn c => F5hoxkyn c in the cytoplasm. 5-hydroxytryptamine:oxygen 2,3-dioxygenase (indole-decyclizing) [cytosol] (EC 1.13.11.52), encoded by ido1.
- Acetyl-CoA + Srtn c => Nacsertn c + CoA in the cytoplasm. Acetyl-CoA:aralkylamine N-acetyltransferase [cytosol] (EC 2.3.1.87), encoded by aanat2 or aanat1.
- Nacsertn c + S-Adenosyl-L-methionine => S-Adenosyl-L-homocysteine + Melatn c in the cytoplasm. S-Adenosyl-L-homocysteine:N-acetylserotonin O-methyltransferase [cytosol] (EC 2.1.1.4), encoded by asmt.
- Melatn c + O2 => Fna5moxam c in the cytoplasm. melatonin:oxygen 2,3-dioxygenase (indole-decyclizing) [cytosol] (EC 1.13.11.52), encoded by ido1.
- NADPH + Melatn c + O2 => 6hoxmelatn c + NADP+ + H2O in the cytoplasm. substrate,reduced-flaboprotein:oxygen oxidoreductase (RH-hydroxylating or -epoxidizing) [endoplasmic reticulum membrane], encoded by cyp19a1a or cyp19a1b or cyp1a or cyp4t8 or cyp1b1.
- 5htrp c + O2 => 5hoxnfkyn c in the cytoplasm. 5-hydroxy-L-tryptophan:oxygen 2,3-dioxygenase (indole-decyclizing) [cytosol] (EC 1.13.11.52), encoded by ido1.
- 5hoxindact c + H2O + NAD+ => 5hoxindoa c + H+ + NADH in the mitochondrial matrix. 5-Hydroxyindoleacetaldehyde:NAD+ oxidoreductase [mitochondria] (EC 1.2.1.3), encoded by aldh7a1 or aldh2.2 or aldh2.1 or aldh2l.
- 3hxkynam c + O2 => 48dhoxquin c + Hydrogen peroxide + Ammonia in the cytoplasm. 3-Hydroxykynurenamine:oxygen oxidoreductase(deaminating)(flavin-containing) [mitochondrial outer membrane] (EC 1.4.3.4), encoded by mao.
- 5hxkynam c + O2 => 46dhoxquin c + Hydrogen peroxide + Ammonia in the cytoplasm. 5-Hydroxykynurenamine:oxygen oxidoreductase(deaminating)(flavin-containing) [mitochondrial outer membrane] (EC 1.4.3.4), encoded by mao.
- 5hxkynam c + CO2 => 5hxkyn c in the cytoplasm. 5-Hydroxykynurenamine decarboxy-lyase [cytosol] (EC 4.1.1.28), encoded by ddc.

Genes: tdo2b, ido1, tdo2a, ddc, kynu, ccbl2, aadat, afmid, kmo, hadh, hsd17b10, mao, gcdha, haao, aldh9a1b, aldh9a1a.1, aldh7a1, aldh2.2, aldh2.1, aldh2l, aanat2, aanat1, echs1, zgc:101569, hadhaa, hadhab, asmt, cyp19a1a, cyp19a1b, cyp1a, cyp4t8, cyp1b1, acmsd, aox6